One subsystem of MGYG000308428.gff (ParkinsonLab/ChickenGIT_modeling), a genome-scale metabolic model of an organism or community that the file does not name: 3 reactions and 1 gene.

- H+ + NADH + Maleylacetate => NAD + 3-Oxoadipate in the cytosol. 3-oxoadipate:NAD+ oxidoreductase (EC 1.3.1.32), encoded by MGYG000308428_58_14048_15466.
- H+ + NADPH + Maleylacetate => NADP + 3-Oxoadipate in the cytosol. 3-oxoadipate:NADP+ oxidoreductase (EC 1.3.1.32), encoded by MGYG000308428_58_14048_15466.
- H+ + NADH + 5-Methylmaleylacetate => NAD + 2-Methyl-3-oxoadipate in the cytosol. maleylacetate reductase (EC 1.3.1.32), encoded by MGYG000308428_58_14048_15466.

Subsystem: 4-sulfocatechol degradation